Fructose and mannose metabolism - Geobacillus thermoleovorans CCB_US3_UF5
KEGG pathway gte00051
Organism: Geobacillus thermoleovorans CCB_US3_UF5 (Prokaryotes > Bacteria > Bacilli > Geobacillus)
Derived from the reference map by orthology, which does not show that the pathway is active here.
Only part of this genome's gene assignments is listed here.
Class: Metabolism > Carbohydrate metabolism

## GDP-Man biosynthesis, Fru-6P => GDP-Man (module M01000, complete in this genome)
1. D-Fructose 6-phosphate <=> D-Mannose 6-phosphate. Reaction R00772.
2. D-Mannose 6-phosphate <=> D-Mannose 1-phosphate (R01818, EC 5.4.2.8). Catalysed by phosphomannomutase / phosphoglucomutase: GTCCBUS3UF5_4640.
3. D-Mannose 1-phosphate => GDP-mannose. GTP + D-Mannose 1-phosphate <=> Diphosphate + GDP-mannose (R00885, EC 2.7.7.13). Catalysed by mannose-1-phosphate guanylyltransferase: GTCCBUS3UF5_4610.

## Further reactions
- D-Fructose => D-Fructose 6-phosphate. ATP + D-Fructose <=> ADP + D-Fructose 6-phosphate (R00760, EC 2.7.1.4). Catalysed by fructokinase: GTCCBUS3UF5_35900.
- D-Fructose 6-phosphate => D-Fructose 1,6-bisphosphate. ATP + D-Fructose 6-phosphate <=> ADP + D-Fructose 1,6-bisphosphate (R00756, EC 2.7.1.11). Catalysed by 6-phosphofructokinase 1: GTCCBUS3UF5_30850.
- D-Fructose 1,6-bisphosphate => D-Fructose 6-phosphate. D-Fructose 1,6-bisphosphate + H2O <=> D-Fructose 6-phosphate + Orthophosphate (R00762, EC 3.1.3.11). Catalysed by fructose-1,6-bisphosphatase II: GTCCBUS3UF5_37980.
- D-Fructose 1,6-bisphosphate <=> D-Glyceraldehyde 3-phosphate. D-Fructose 1,6-bisphosphate <=> Glycerone phosphate + D-Glyceraldehyde 3-phosphate (R01068, EC 4.1.2.13). Catalysed by fructose-bisphosphate aldolase, class II: GTCCBUS3UF5_38010.
- D-Glyceraldehyde 3-phosphate <=> Glycerone phosphate (R01015, EC 5.3.1.1). Catalysed by triosephosphate isomerase (TIM): GTCCBUS3UF5_34220.
- D-Fructose 1-phosphate <=> Glycerone phosphate + D-Glyceraldehyde (R02568, EC 4.1.2.13). Catalysed by fructose-bisphosphate aldolase, class II: GTCCBUS3UF5_38010.
- D-Fructose => D-Fructose 1-phosphate. Protein N(pi)-phospho-L-histidine + D-Fructose <=> Protein histidine + D-Fructose 1-phosphate (R03232, EC 2.7.1.202). Catalysed by fructose PTS system EIIBC or EIIC component: GTCCBUS3UF5_21430.
- alpha-D-Glucose <=> D-Fructose (R00878, EC 5.3.1.5). Catalysed by xylose isomerase: GTCCBUS3UF5_21870.
- D-Allose 6-phosphate <=> D-Allulose 6-phosphate (R09030, EC 5.3.1.6). Catalysed by ribose 5-phosphate isomerase B: GTCCBUS3UF5_37840.
- Mannitol => D-Mannitol 1-phosphate. Protein N(pi)-phospho-L-histidine + Mannitol <=> Protein histidine + D-Mannitol 1-phosphate (R02704, EC 2.7.1.197). Catalysed by mannitol PTS system EIIA component: GTCCBUS3UF5_22440; mannitol PTS system EIICBA or EIICB component: GTCCBUS3UF5_22470.

## Modules complete in this genome
- GDP-Man biosynthesis, Fru-6P => GDP-Man (M01000)
